Path2Models BMID000000141915: Naphthalene degradation
Organism: Lactobacillus plantarum (strain JDM1)
2 reactions and 3 genes.
The model assigns no subsystems; reactions are grouped by the KEGG pathway of their KEGG reaction, so a group may be only a fragment of its pathway. Arrows are two-way because the pipeline did not curate directions.

1. 1-hydroxymethylnaphthalene:NAD+ oxidoreductase, EC 1.1.1.1
   H(+) + NADH(2-) + 1-naphthaldehyde <-> (1-naphthyl)methanol + NAD(+)  (intracellular)
   Genes: JDM1_1399 or JDM1_2308 or JDM1_2930
   KEGG R06917

2. (2-naphthyl)methanol:NAD+ oxidoreductase, EC 1.1.1.1, 1.1.1.90
   H(+) + NADH(2-) + 2-naphthaldehyde <-> (2-naphthyl)methanol + NAD(+)  (intracellular)
   Genes: JDM1_1399 or JDM1_2308 or JDM1_2930
   KEGG R06927

Genes: JDM1_1399, JDM1_2308, JDM1_2930